Pathway: 2-Oxocarboxylic acid metabolism - Candidatus Phytoplasma asteris
KEGG pathway pase01210
Organism: Candidatus Phytoplasma asteris (Prokaryotes > Bacteria > Mycoplasmatota > Phytoplasma)
The steps and any description are KEGG's general ones. This genome's genes are matched to them by orthology.
Only part of this genome's gene assignments is listed here.
Class: Pathway map

Reactions
  2-Oxoglutarate => Succinyl-CoA. 2-Oxoglutarate + CoA + NAD+ <=> Succinyl-CoA + CO2 + NADH + H+ (R08549, EC 1.2.1.105). Catalysed by dihydrolipoyl dehydrogenase: QN326_06910.
  2-Oxoadipate => Glutaryl-CoA. 2-Oxoadipate + CoA + NAD+ <=> Glutaryl-CoA + CO2 + NADH + H+ (R01933, EC 1.2.1.-). Catalysed by dihydrolipoyl dehydrogenase: QN326_06910.
  Pyruvate => Acetyl-CoA. Pyruvate + CoA + NAD+ <=> Acetyl-CoA + CO2 + NADH + H+ (R00209, EC 1.2.1.104). Catalysed by pyruvate dehydrogenase E1 component subunit alpha: QN326_06880; dihydrolipoyl dehydrogenase: QN326_06910.
  3-Methyl-2-oxobutanoic acid => 2-Methylpropanoyl-CoA. 3-Methyl-2-oxobutanoic acid + CoA + NAD+ <=> 2-Methylpropanoyl-CoA + CO2 + NADH + H+ (R01210, EC 1.2.1.25). Catalysed by dihydrolipoyl dehydrogenase: QN326_06910.
  (S)-3-Methyl-2-oxopentanoic acid => (S)-2-Methylbutanoyl-CoA. (S)-3-Methyl-2-oxopentanoic acid + CoA + NAD+ <=> (S)-2-Methylbutanoyl-CoA + CO2 + NADH + H+ (R03171, EC 1.2.1.25). Catalysed by dihydrolipoyl dehydrogenase: QN326_06910.
  4-Methyl-2-oxopentanoate => 3-Methylbutanoyl-CoA. 4-Methyl-2-oxopentanoate + CoA + NAD+ <=> 3-Methylbutanoyl-CoA + CO2 + NADH + H+ (R01651, EC 1.2.1.25). Catalysed by dihydrolipoyl dehydrogenase: QN326_06910.
